One subsystem of AGORA2 Enterococcus faecalis B4568, a genome-scale metabolic model of Enterococcus faecalis B4568, version 2.01: 18 reactions and 2 genes.

1. Hydrolysis of L-alanyl-L-aspartate, EC 3.4.11.23
   L-alanyl-L-aspartate + H2O <-> L-alanine + L-aspartate  (cytosol)
   Genes: SQK_RS15180 or SQK_RS09200

2. Hydrolysis of L-alanyl-L-glutamine, EC 3.4.11.23
   L-alanyl-L-glutamine + H2O <-> L-alanine + L-glutamine  (cytosol)
   Genes: SQK_RS15180 or SQK_RS09200

3. Hydrolysis of L-alanyl-L-glutamate, EC 3.4.11.23
   L-alanyl-L-glutamate + H2O <-> L-alanine + L-glutamate  (cytosol)
   Genes: SQK_RS15180 or SQK_RS09200

4. Hydrolysis of L-alanylglycine, EC 3.4.11.23
   L-alanylglycine + H2O <-> L-alanine + Glycine  (cytosol)
   Genes: SQK_RS15180 or SQK_RS09200

5. Hydrolysis of L-alanyl-L-histidine, EC 3.4.11.23
   L-alanyl-L-histidine + H2O <-> L-alanine + L-histidine  (cytosol)
   Genes: SQK_RS15180 or SQK_RS09200

6. Hydrolysis of L-alanyl-L-leucine, EC 3.4.11.23
   L-alanyl-L-leucine + H2O <-> L-alanine + L-leucine  (cytosol)
   Genes: SQK_RS15180 or SQK_RS09200

7. Hydrolysis of L-alanyl-L-threonine, EC 3.4.11.23
   L-alanyl-L-threonine + H2O <-> L-alanine + L-threonine  (cytosol)
   Genes: SQK_RS15180 or SQK_RS09200

8. Hydrolysis of L-methionyl-L-alanine, EC 3.4.11.23
   H2O + L-methionyl-L-alanine <-> L-alanine + L-methionine  (cytosol)
   Genes: SQK_RS15180 or SQK_RS09200

9. Hydrolysis of Glycyl-L-methionine, EC 3.4.11.23
   Glycyl-L-methionine + H2O <-> Glycine + L-methionine  (cytosol)
   Genes: SQK_RS15180 or SQK_RS09200

10. Hydrolysis of Glycyl-L-asparagine, EC 3.4.11.23
   Glycyl-L-asparagine + H2O <-> L-asparagine + Glycine  (cytosol)
   Genes: SQK_RS15180 or SQK_RS09200

11. Hydrolysis of Glycyl-L-aspartate, EC 3.4.11.23
   Glycyl-L-aspartate + H2O <-> L-aspartate + Glycine  (cytosol)
   Genes: SQK_RS15180 or SQK_RS09200

12. Hydrolysis of Glycyl-L-glutamine, EC 3.4.11.23
   Glycyl-L-glutamine + H2O <-> L-glutamine + Glycine  (cytosol)
   Genes: SQK_RS15180 or SQK_RS09200

13. Hydrolysis of Glycyl-L-glutamate, EC 3.4.11.23
   Glycyl-L-glutamate + H2O <-> L-glutamate + Glycine  (cytosol)
   Genes: SQK_RS15180 or SQK_RS09200

14. Hydrolysis of Glycylleucine, EC 3.4.11.2
   Glycylleucine + H2O <-> Glycine + L-leucine  (cytosol)
   Genes: SQK_RS15180 or SQK_RS09200

15. Hydrolysis of Glycylphenylalanine, EC 3.4.11.2
   Glycylphenylalanine + H2O <-> Glycine + L-phenylalanine  (cytosol)
   Genes: SQK_RS15180 or SQK_RS09200

16. Hydrolysis of Prolylglycine, EC 3.4.13.18
   Glycylproline + H2O <-> Glycine + L-proline  (cytosol)
   Genes: SQK_RS15180 or SQK_RS09200

17. Hydrolysis of Glycyl-L-tyrosine, EC 3.4.11.23
   Glycyl-L-tyrosine + H2O <-> Glycine + L-tyrosine  (cytosol)
   Genes: SQK_RS15180 or SQK_RS09200

18. Gly-Cys aminopeptidase
   Gly-Cys + H2O -> L-cysteine + Glycine  (cytosol)
   Genes: SQK_RS15180 or SQK_RS09200

Genes: SQK_RS15180, SQK_RS09200

Subsystem: Peptide metabolism